One subsystem of Lactobacillus sp. UMNPBX17 (Tjmoutinho/Lactobacillus), a genome-scale metabolic model of Lactobacillus sp. UMNPBX17: 4 reactions and 3 genes.
The model file names no subsystems; reactions are grouped by the subsystem or pathway that their identifiers have in BiGG, VMH, KEGG or MetaCyc, so a group may be only a fragment of its pathway.

1. L-tyrosine carboxy-lyase (tyramine-forming), EC 4.1.1.25, 4.1.1.28
   H+ + L-Tyrosine => CO2 + Tyramine  (cytosol)
   Genes: 2042030_._3_._peg_._1108

2. 3,4-Dihydroxy-L-phenylalanine carboxy-lyase, EC 4.1.1.25, 4.1.1.28
   H+ + L-Dopa <=> CO2 + Dopamine  (cytosol)
   Genes: 2042030_._3_._peg_._1108

3. 4-Hydroxyphenylpyruvate:oxygen oxidoreductase (decarboxylating), EC 1.2.3.13
   O2 + 2 p-hydroxyphenylpyruvate <=> 2 CO2 + 2 4-Hydroxyphenylacetate  (cytosol)
   Genes: 2042030_._3_._peg_._190

4. 3,4-Dihydroxyphenylethyleneglycol:NAD+ oxidoreductase, EC 1.1.1.1
   NAD + 3,4-Dihydroxyphenylethyleneglycol <=> NADH + H+ + 3,4-Dihydroxymandelaldehyde  (cytosol)
   Genes: 2042030_._3_._peg_._1181

Genes: 2042030_._3_._peg_._1108, 2042030_._3_._peg_._190, 2042030_._3_._peg_._1181

Subsystem: Tyrosine metabolism